Selenocompound metabolism - Enterococcus faecalis 62
KEGG pathway efl00450
Organism: Enterococcus faecalis 62 (Prokaryotes > Bacteria > Bacilli > Enterococcus)
Derived from the reference map by orthology, which does not show that the pathway is active here.
Class: Metabolism > Metabolism of other amino acids

Reactions
  L-Selenocysteine => L-Alanine + Hydrogen selenide. L-Selenocysteine + Reduced acceptor <=> Hydrogen selenide + L-Alanine + Acceptor (R03599, EC 4.4.1.16). Catalysed by cysteine desulfurase / selenocysteine lyase: sufS (EF62_2614).
  Hydrogen selenide => Selenophosphoric acid. ATP + Hydrogen selenide + H2O <=> AMP + Selenophosphoric acid + Orthophosphate (R03595, EC 2.7.9.3). Catalysed by selenide, water dikinase: selD (EF62_2737).
  L-Seryl-tRNA(Sec) + Selenophosphoric acid => L-Selenocysteinyl-tRNA(Sec). L-Seryl-tRNA(Sec) + Selenophosphoric acid <=> L-Selenocysteinyl-tRNA(Sec) + Orthophosphate (R08219, EC 2.9.1.1). Catalysed by L-seryl-tRNA(Ser) seleniumtransferase: EF62_0062, EF62_1210.
  L-Selenocystathionine => Selenohomocysteine. L-Selenocystathionine + H2O <=> Selenohomocysteine + Ammonia + Pyruvate (R04941, EC 4.4.1.13). Catalysed by cysteine-S-conjugate beta-lyase: metC (EF62_0679); cysteine-S-conjugate beta-lyase: EF62_0004, EF62_0418.
  L-Selenomethionine => Selenomethionyl-tRNA(Met). ATP + L-Selenomethionine + tRNA(Met) <=> AMP + Diphosphate + Selenomethionyl-tRNA(Met) (R04773, EC 6.1.1.10). Catalysed by methionyl-tRNA synthetase: metG (EF62_1303).
  Selenate => Selenite. Selenite + H2O + Ferricytochrome c <=> Selenate + Ferrocytochrome c (R07229, EC 1.97.1.9). Catalysed by putative selenate reductase: EF62_2750.
  Selenite => Hydrogen selenide. Hydrogen selenide + 3 NADP+ + 3 H2O <=> Selenite + 3 NADPH + 5 H+ (R03596, EC 1.8.1.9). Catalysed by thioredoxin reductase (NADPH): trxB (EF62_1791), ahpF (EF62_2892).
  Methylselenic acid => Methaneselenol. 2 NADPH + 2 H+ + Methylselenic acid <=> 2 NADP+ + 2 H2O + Methaneselenol (R09372, EC 1.8.1.9). Catalysed by thioredoxin reductase (NADPH): trxB, ahpF.
